Pathway: Phosphonate and phosphinate metabolism - Methylophilus sp. DW102
KEGG pathway medz00440
Organism: Methylophilus sp. DW102 (Prokaryotes > Bacteria > Betaproteobacteria > Methylophilus)
The steps and any description are KEGG's general ones. This genome's genes are matched to them by orthology.
Only part of this genome's gene assignments is listed here.
Class: Metabolism > Metabolism of other amino acids

Natural products containing carbon-phosphorous bonds, so-called C-P compounds, are derivatives of phosphonate and phosphinate with substitution of alkyl group for hydrogen of phosphorus-hydrogen bonds. C-P compounds have been found in many organisms, but only protists and bacteria, mostly Actinobacteria, have biosynthetic capacity. A common reaction in the biosynthetic pathway is C-P bond forming reaction from phosphoenolpyruvate (PEP) to phosphonopyruvate (PnPy) catalyzed by PEP phosphomutase. 2-Aminoethylphosphonate (AEP) is the most abundant C-P compound in the natural world. AEP derivatives include phosphonoprotein, phosphonoglycan, and phosphonolipid. Other known C-P compounds are bioactive substances used in medicine (antibiotics) and agriculture (herbicide) such as fosfomycin, FR-33289, rhizocticin, and bialaphos.

## Reactions
  alpha-D-Ribose 1,2-cyclic phosphate 5-phosphate => D-Ribose 1,5-bisphosphate. alpha-D-Ribose 1,2-cyclic phosphate 5-phosphate + H2O <=> D-Ribose 1,5-bisphosphate (R10205, EC 3.1.4.55). Catalysed by phosphoribosyl 1,2-cyclic phosphate phosphodiesterase: MTDW_12630.
